Phosphatidylglycerophosphatase and protein-tyrosine phosphatase 1 (gene PTPMT1, UniProt Q8WUK0, HMDBP07398, locus 11p11.2); also called PTEN-like phosphatase, Phosphoinositide lipid phosphatase, Protein-tyrosine phosphatase mitochondrial 1 (part 11 of 79)

Organism: Homo sapiens

Pathways:
Cardiolipin Biosynthesis CL(18:2(9Z,12Z)/16:0/18:2(9Z,12Z)/22:5(4Z,7Z,10Z,13Z,16Z)) (SMP29273); Cardiolipin Biosynthesis CL(18:2(9Z,12Z)/16:0/18:2(9Z,12Z)/22:5(7Z,10Z,13Z,16Z,19Z)) (SMP29274); Cardiolipin Biosynthesis CL(18:2(9Z,12Z)/16:0/18:2(9Z,12Z)/22:6(4Z,7Z,10Z,13Z,16Z,19Z)) (SMP29275); Cardiolipin Biosynthesis CL(18:2(9Z,12Z)/16:0/20:4(5Z,8Z,11Z,14Z)/16:0) (SMP29276); Cardiolipin Biosynthesis CL(18:2(9Z,12Z)/16:0/20:4(5Z,8Z,11Z,14Z)/18:2(9Z,12Z)) (SMP29277); Cardiolipin Biosynthesis CL(18:2(9Z,12Z)/16:0/20:4(5Z,8Z,11Z,14Z)/20:4(5Z,8Z,11Z,14Z)) (SMP29278); Cardiolipin Biosynthesis CL(18:2(9Z,12Z)/16:0/22:5(4Z,7Z,10Z,13Z,16Z)/16:0) (SMP29279); Cardiolipin Biosynthesis CL(18:2(9Z,12Z)/16:0/22:5(4Z,7Z,10Z,13Z,16Z)/18:2(9Z,12Z)) (SMP29280); Cardiolipin Biosynthesis CL(18:2(9Z,12Z)/16:0/22:5(4Z,7Z,10Z,13Z,16Z)/22:5(4Z,7Z,10Z,13Z,16Z)) (SMP29281); Cardiolipin Biosynthesis CL(18:2(9Z,12Z)/16:0/22:5(4Z,7Z,10Z,13Z,16Z)/22:5(7Z,10Z,13Z,16Z,19Z)) (SMP29282); Cardiolipin Biosynthesis CL(18:2(9Z,12Z)/16:0/22:5(7Z,10Z,13Z,16Z,19Z)/16:0) (SMP29283); Cardiolipin Biosynthesis CL(18:2(9Z,12Z)/16:0/22:5(7Z,10Z,13Z,16Z,19Z)/18:2(9Z,12Z)) (SMP29284); Cardiolipin Biosynthesis CL(18:2(9Z,12Z)/16:0/22:5(7Z,10Z,13Z,16Z,19Z)/22:5(4Z,7Z,10Z,13Z,16Z)) (SMP29285); Cardiolipin Biosynthesis CL(18:2(9Z,12Z)/16:0/22:5(7Z,10Z,13Z,16Z,19Z)/22:5(7Z,10Z,13Z,16Z,19Z)) (SMP29286); Cardiolipin Biosynthesis CL(18:2(9Z,12Z)/16:0/22:6(4Z,7Z,10Z,13Z,16Z,19Z)/16:0) (SMP29287); Cardiolipin Biosynthesis CL(18:2(9Z,12Z)/16:0/22:6(4Z,7Z,10Z,13Z,16Z,19Z)/18:2(9Z,12Z)) (SMP29288); Cardiolipin Biosynthesis CL(18:2(9Z,12Z)/16:0/22:6(4Z,7Z,10Z,13Z,16Z,19Z)/22:6(4Z,7Z,10Z,13Z,16Z,19Z)) (SMP29289); Cardiolipin Biosynthesis CL(18:2(9Z,12Z)/16:1(9Z)/18:2(9Z,12Z)/16:1(9Z)) (SMP29290); Cardiolipin Biosynthesis CL(18:2(9Z,12Z)/16:1(9Z)/18:2(9Z,12Z)/18:1(11Z)) (SMP29291); Cardiolipin Biosynthesis CL(18:2(9Z,12Z)/16:1(9Z)/18:2(9Z,12Z)/18:1(9Z)) (SMP29292); Cardiolipin Biosynthesis CL(18:2(9Z,12Z)/16:1(9Z)/18:2(9Z,12Z)/18:2(9Z,12Z)) (SMP29293); Cardiolipin Biosynthesis CL(18:2(9Z,12Z)/16:1(9Z)/18:2(9Z,12Z)/20:4(5Z,8Z,11Z,14Z)) (SMP29294); Cardiolipin Biosynthesis CL(18:2(9Z,12Z)/16:1(9Z)/18:2(9Z,12Z)/22:5(4Z,7Z,10Z,13Z,16Z)) (SMP29295); Cardiolipin Biosynthesis CL(18:2(9Z,12Z)/16:1(9Z)/18:2(9Z,12Z)/22:5(7Z,10Z,13Z,16Z,19Z)) (SMP29296); Cardiolipin Biosynthesis CL(18:2(9Z,12Z)/16:1(9Z)/18:2(9Z,12Z)/22:6(4Z,7Z,10Z,13Z,16Z,19Z)) (SMP29297); Cardiolipin Biosynthesis CL(18:2(9Z,12Z)/16:1(9Z)/20:4(5Z,8Z,11Z,14Z)/16:1(9Z)) (SMP29298); Cardiolipin Biosynthesis CL(18:2(9Z,12Z)/16:1(9Z)/20:4(5Z,8Z,11Z,14Z)/18:2(9Z,12Z)) (SMP29299); Cardiolipin Biosynthesis CL(18:2(9Z,12Z)/16:1(9Z)/20:4(5Z,8Z,11Z,14Z)/20:4(5Z,8Z,11Z,14Z)) (SMP29300); Cardiolipin Biosynthesis CL(18:2(9Z,12Z)/16:1(9Z)/22:5(4Z,7Z,10Z,13Z,16Z)/16:1(9Z)) (SMP29301); Cardiolipin Biosynthesis CL(18:2(9Z,12Z)/16:1(9Z)/22:5(4Z,7Z,10Z,13Z,16Z)/18:2(9Z,12Z)) (SMP29302); Cardiolipin Biosynthesis CL(18:2(9Z,12Z)/16:1(9Z)/22:5(4Z,7Z,10Z,13Z,16Z)/22:5(4Z,7Z,10Z,13Z,16Z)) (SMP29303); Cardiolipin Biosynthesis CL(18:2(9Z,12Z)/16:1(9Z)/22:5(4Z,7Z,10Z,13Z,16Z)/22:5(7Z,10Z,13Z,16Z,19Z)) (SMP29304); Cardiolipin Biosynthesis CL(18:2(9Z,12Z)/16:1(9Z)/22:5(7Z,10Z,13Z,16Z,19Z)/16:1(9Z)) (SMP29305); Cardiolipin Biosynthesis CL(18:2(9Z,12Z)/16:1(9Z)/22:5(7Z,10Z,13Z,16Z,19Z)/18:2(9Z,12Z)) (SMP29306); Cardiolipin Biosynthesis CL(18:2(9Z,12Z)/16:1(9Z)/22:5(7Z,10Z,13Z,16Z,19Z)/22:5(4Z,7Z,10Z,13Z,16Z)) (SMP29307); Cardiolipin Biosynthesis CL(18:2(9Z,12Z)/16:1(9Z)/22:5(7Z,10Z,13Z,16Z,19Z)/22:5(7Z,10Z,13Z,16Z,19Z)) (SMP29308); Cardiolipin Biosynthesis CL(18:2(9Z,12Z)/16:1(9Z)/22:6(4Z,7Z,10Z,13Z,16Z,19Z)/16:1(9Z)) (SMP29309); Cardiolipin Biosynthesis CL(18:2(9Z,12Z)/16:1(9Z)/22:6(4Z,7Z,10Z,13Z,16Z,19Z)/18:2(9Z,12Z)) (SMP29310); Cardiolipin Biosynthesis CL(18:2(9Z,12Z)/16:1(9Z)/22:6(4Z,7Z,10Z,13Z,16Z,19Z)/22:6(4Z,7Z,10Z,13Z,16Z,19Z)) (SMP29311); Cardiolipin Biosynthesis CL(18:2(9Z,12Z)/18:0/18:2(9Z,12Z)/16:1(9Z)) (SMP29312); Cardiolipin Biosynthesis CL(18:2(9Z,12Z)/18:0/18:2(9Z,12Z)/18:0) (SMP29313); Cardiolipin Biosynthesis CL(18:2(9Z,12Z)/18:0/18:2(9Z,12Z)/18:1(11Z)) (SMP29314); Cardiolipin Biosynthesis CL(18:2(9Z,12Z)/18:0/18:2(9Z,12Z)/18:1(9Z)) (SMP29315); Cardiolipin Biosynthesis CL(18:2(9Z,12Z)/18:0/18:2(9Z,12Z)/18:2(9Z,12Z)) (SMP29316); Cardiolipin Biosynthesis CL(18:2(9Z,12Z)/18:0/18:2(9Z,12Z)/20:4(5Z,8Z,11Z,14Z)) (SMP29317); Cardiolipin Biosynthesis CL(18:2(9Z,12Z)/18:0/18:2(9Z,12Z)/22:5(4Z,7Z,10Z,13Z,16Z)) (SMP29318); Cardiolipin Biosynthesis CL(18:2(9Z,12Z)/18:0/18:2(9Z,12Z)/22:5(7Z,10Z,13Z,16Z,19Z)) (SMP29319); Cardiolipin Biosynthesis CL(18:2(9Z,12Z)/18:0/18:2(9Z,12Z)/22:6(4Z,7Z,10Z,13Z,16Z,19Z)) (SMP29320); Cardiolipin Biosynthesis CL(18:2(9Z,12Z)/18:0/20:4(5Z,8Z,11Z,14Z)/18:0) (SMP29321); Cardiolipin Biosynthesis CL(18:2(9Z,12Z)/18:0/20:4(5Z,8Z,11Z,14Z)/18:2(9Z,12Z)) (SMP29322); Cardiolipin Biosynthesis CL(18:2(9Z,12Z)/18:0/20:4(5Z,8Z,11Z,14Z)/20:4(5Z,8Z,11Z,14Z)) (SMP29323); Cardiolipin Biosynthesis CL(18:2(9Z,12Z)/18:0/22:5(4Z,7Z,10Z,13Z,16Z)/18:0) (SMP29324); Cardiolipin Biosynthesis CL(18:2(9Z,12Z)/18:0/22:5(4Z,7Z,10Z,13Z,16Z)/18:2(9Z,12Z)) (SMP29325); Cardiolipin Biosynthesis CL(18:2(9Z,12Z)/18:0/22:5(4Z,7Z,10Z,13Z,16Z)/22:5(4Z,7Z,10Z,13Z,16Z)) (SMP29326); Cardiolipin Biosynthesis CL(18:2(9Z,12Z)/18:0/22:5(4Z,7Z,10Z,13Z,16Z)/22:5(7Z,10Z,13Z,16Z,19Z)) (SMP29327); Cardiolipin Biosynthesis CL(18:2(9Z,12Z)/18:0/22:5(7Z,10Z,13Z,16Z,19Z)/18:0) (SMP29328); Cardiolipin Biosynthesis CL(18:2(9Z,12Z)/18:0/22:5(7Z,10Z,13Z,16Z,19Z)/18:2(9Z,12Z)) (SMP29329); Cardiolipin Biosynthesis CL(18:2(9Z,12Z)/18:0/22:5(7Z,10Z,13Z,16Z,19Z)/22:5(4Z,7Z,10Z,13Z,16Z)) (SMP29330); Cardiolipin Biosynthesis CL(18:2(9Z,12Z)/18:0/22:5(7Z,10Z,13Z,16Z,19Z)/22:5(7Z,10Z,13Z,16Z,19Z)) (SMP29331); Cardiolipin Biosynthesis CL(18:2(9Z,12Z)/18:0/22:6(4Z,7Z,10Z,13Z,16Z,19Z)/18:0) (SMP29332); Cardiolipin Biosynthesis CL(18:2(9Z,12Z)/18:0/22:6(4Z,7Z,10Z,13Z,16Z,19Z)/18:2(9Z,12Z)) (SMP29333); Cardiolipin Biosynthesis CL(18:2(9Z,12Z)/18:0/22:6(4Z,7Z,10Z,13Z,16Z,19Z)/22:6(4Z,7Z,10Z,13Z,16Z,19Z)) (SMP29334); Cardiolipin Biosynthesis CL(18:2(9Z,12Z)/18:1(11Z)/18:1(11Z)/16:0) (SMP29335); Cardiolipin Biosynthesis CL(18:2(9Z,12Z)/18:1(11Z)/18:1(11Z)/16:1(9Z)) (SMP29336); Cardiolipin Biosynthesis CL(18:2(9Z,12Z)/18:1(11Z)/18:1(9Z)/16:0) (SMP29337); Cardiolipin Biosynthesis CL(18:2(9Z,12Z)/18:1(11Z)/18:1(9Z)/16:1(9Z)) (SMP29338); Cardiolipin Biosynthesis CL(18:2(9Z,12Z)/18:1(11Z)/18:2(9Z,12Z)/18:1(11Z)) (SMP29339); Cardiolipin Biosynthesis CL(18:2(9Z,12Z)/18:1(11Z)/18:2(9Z,12Z)/18:1(9Z)) (SMP29340); Cardiolipin Biosynthesis CL(18:2(9Z,12Z)/18:1(11Z)/18:2(9Z,12Z)/18:2(9Z,12Z)) (SMP29341); Cardiolipin Biosynthesis CL(18:2(9Z,12Z)/18:1(11Z)/18:2(9Z,12Z)/20:4(5Z,8Z,11Z,14Z)) (SMP29342); Cardiolipin Biosynthesis CL(18:2(9Z,12Z)/18:1(11Z)/18:2(9Z,12Z)/22:5(4Z,7Z,10Z,13Z,16Z)) (SMP29343); Cardiolipin Biosynthesis CL(18:2(9Z,12Z)/18:1(11Z)/18:2(9Z,12Z)/22:5(7Z,10Z,13Z,16Z,19Z)) (SMP29344); Cardiolipin Biosynthesis CL(18:2(9Z,12Z)/18:1(11Z)/18:2(9Z,12Z)/22:6(4Z,7Z,10Z,13Z,16Z,19Z)) (SMP29345); Cardiolipin Biosynthesis CL(18:2(9Z,12Z)/18:1(11Z)/20:4(5Z,8Z,11Z,14Z)/18:1(11Z)) (SMP29346); Cardiolipin Biosynthesis CL(18:2(9Z,12Z)/18:1(11Z)/20:4(5Z,8Z,11Z,14Z)/18:1(9Z)) (SMP29347); Cardiolipin Biosynthesis CL(18:2(9Z,12Z)/18:1(11Z)/20:4(5Z,8Z,11Z,14Z)/18:2(9Z,12Z)) (SMP29348); Cardiolipin Biosynthesis CL(18:2(9Z,12Z)/18:1(11Z)/20:4(5Z,8Z,11Z,14Z)/20:4(5Z,8Z,11Z,14Z)) (SMP29349); Cardiolipin Biosynthesis CL(18:2(9Z,12Z)/18:1(11Z)/22:5(4Z,7Z,10Z,13Z,16Z)/18:1(11Z)) (SMP29350); Cardiolipin Biosynthesis CL(18:2(9Z,12Z)/18:1(11Z)/22:5(4Z,7Z,10Z,13Z,16Z)/18:1(9Z)) (SMP29351); Cardiolipin Biosynthesis CL(18:2(9Z,12Z)/18:1(11Z)/22:5(4Z,7Z,10Z,13Z,16Z)/18:2(9Z,12Z)) (SMP29352); Cardiolipin Biosynthesis CL(18:2(9Z,12Z)/18:1(11Z)/22:5(4Z,7Z,10Z,13Z,16Z)/22:5(4Z,7Z,10Z,13Z,16Z)) (SMP29353); Cardiolipin Biosynthesis CL(18:2(9Z,12Z)/18:1(11Z)/22:5(4Z,7Z,10Z,13Z,16Z)/22:5(7Z,10Z,13Z,16Z,19Z)) (SMP29354); Cardiolipin Biosynthesis CL(18:2(9Z,12Z)/18:1(11Z)/22:5(7Z,10Z,13Z,16Z,19Z)/18:1(11Z)) (SMP29355); Cardiolipin Biosynthesis CL(18:2(9Z,12Z)/18:1(11Z)/22:5(7Z,10Z,13Z,16Z,19Z)/18:1(9Z)) (SMP29356); Cardiolipin Biosynthesis CL(18:2(9Z,12Z)/18:1(11Z)/22:5(7Z,10Z,13Z,16Z,19Z)/18:2(9Z,12Z)) (SMP29357); Cardiolipin Biosynthesis CL(18:2(9Z,12Z)/18:1(11Z)/22:5(7Z,10Z,13Z,16Z,19Z)/22:5(4Z,7Z,10Z,13Z,16Z)) (SMP29358); Cardiolipin Biosynthesis CL(18:2(9Z,12Z)/18:1(11Z)/22:5(7Z,10Z,13Z,16Z,19Z)/22:5(7Z,10Z,13Z,16Z,19Z)) (SMP29359); Cardiolipin Biosynthesis CL(18:2(9Z,12Z)/18:1(11Z)/22:6(4Z,7Z,10Z,13Z,16Z,19Z)/18:1(11Z)) (SMP29360); Cardiolipin Biosynthesis CL(18:2(9Z,12Z)/18:1(11Z)/22:6(4Z,7Z,10Z,13Z,16Z,19Z)/18:1(9Z)) (SMP29361); Cardiolipin Biosynthesis CL(18:2(9Z,12Z)/18:1(11Z)/22:6(4Z,7Z,10Z,13Z,16Z,19Z)/18:2(9Z,12Z)) (SMP29362); Cardiolipin Biosynthesis CL(18:2(9Z,12Z)/18:1(11Z)/22:6(4Z,7Z,10Z,13Z,16Z,19Z)/22:6(4Z,7Z,10Z,13Z,16Z,19Z)) (SMP29363); Cardiolipin Biosynthesis CL(18:2(9Z,12Z)/18:1(9Z)/18:1(11Z)/16:0) (SMP29364); Cardiolipin Biosynthesis CL(18:2(9Z,12Z)/18:1(9Z)/18:1(11Z)/16:1(9Z)) (SMP29365); Cardiolipin Biosynthesis CL(18:2(9Z,12Z)/18:1(9Z)/18:1(9Z)/16:0) (SMP29366); Cardiolipin Biosynthesis CL(18:2(9Z,12Z)/18:1(9Z)/18:1(9Z)/16:1(9Z)) (SMP29367); Cardiolipin Biosynthesis CL(18:2(9Z,12Z)/18:1(9Z)/18:2(9Z,12Z)/18:1(9Z)) (SMP29368); Cardiolipin Biosynthesis CL(18:2(9Z,12Z)/18:1(9Z)/18:2(9Z,12Z)/18:2(9Z,12Z)) (SMP29369); Cardiolipin Biosynthesis CL(18:2(9Z,12Z)/18:1(9Z)/18:2(9Z,12Z)/20:4(5Z,8Z,11Z,14Z)) (SMP29370); Cardiolipin Biosynthesis CL(18:2(9Z,12Z)/18:1(9Z)/18:2(9Z,12Z)/22:5(4Z,7Z,10Z,13Z,16Z)) (SMP29371); Cardiolipin Biosynthesis CL(18:2(9Z,12Z)/18:1(9Z)/18:2(9Z,12Z)/22:5(7Z,10Z,13Z,16Z,19Z)) (SMP29372); Cardiolipin Biosynthesis CL(18:2(9Z,12Z)/18:1(9Z)/18:2(9Z,12Z)/22:6(4Z,7Z,10Z,13Z,16Z,19Z)) (SMP29373); Cardiolipin Biosynthesis CL(18:2(9Z,12Z)/18:1(9Z)/20:4(5Z,8Z,11Z,14Z)/18:1(11Z)) (SMP29374); Cardiolipin Biosynthesis CL(18:2(9Z,12Z)/18:1(9Z)/20:4(5Z,8Z,11Z,14Z)/18:1(9Z)) (SMP29375); Cardiolipin Biosynthesis CL(18:2(9Z,12Z)/18:1(9Z)/20:4(5Z,8Z,11Z,14Z)/18:2(9Z,12Z)) (SMP29376); Cardiolipin Biosynthesis CL(18:2(9Z,12Z)/18:1(9Z)/20:4(5Z,8Z,11Z,14Z)/20:4(5Z,8Z,11Z,14Z)) (SMP29377); Cardiolipin Biosynthesis CL(18:2(9Z,12Z)/18:1(9Z)/22:5(4Z,7Z,10Z,13Z,16Z)/18:1(11Z)) (SMP29378); Cardiolipin Biosynthesis CL(18:2(9Z,12Z)/18:1(9Z)/22:5(4Z,7Z,10Z,13Z,16Z)/18:1(9Z)) (SMP29379); Cardiolipin Biosynthesis CL(18:2(9Z,12Z)/18:1(9Z)/22:5(4Z,7Z,10Z,13Z,16Z)/18:2(9Z,12Z)) (SMP29380); Cardiolipin Biosynthesis CL(18:2(9Z,12Z)/18:1(9Z)/22:5(4Z,7Z,10Z,13Z,16Z)/22:5(4Z,7Z,10Z,13Z,16Z)) (SMP29381); Cardiolipin Biosynthesis CL(18:2(9Z,12Z)/18:1(9Z)/22:5(4Z,7Z,10Z,13Z,16Z)/22:5(7Z,10Z,13Z,16Z,19Z)) (SMP29382); Cardiolipin Biosynthesis CL(18:2(9Z,12Z)/18:1(9Z)/22:5(7Z,10Z,13Z,16Z,19Z)/18:1(11Z)) (SMP29383); Cardiolipin Biosynthesis CL(18:2(9Z,12Z)/18:1(9Z)/22:5(7Z,10Z,13Z,16Z,19Z)/18:1(9Z)) (SMP29384); Cardiolipin Biosynthesis CL(18:2(9Z,12Z)/18:1(9Z)/22:5(7Z,10Z,13Z,16Z,19Z)/18:2(9Z,12Z)) (SMP29385); Cardiolipin Biosynthesis CL(18:2(9Z,12Z)/18:1(9Z)/22:5(7Z,10Z,13Z,16Z,19Z)/22:5(4Z,7Z,10Z,13Z,16Z)) (SMP29386); Cardiolipin Biosynthesis CL(18:2(9Z,12Z)/18:1(9Z)/22:5(7Z,10Z,13Z,16Z,19Z)/22:5(7Z,10Z,13Z,16Z,19Z)) (SMP29387); Cardiolipin Biosynthesis CL(18:2(9Z,12Z)/18:1(9Z)/22:6(4Z,7Z,10Z,13Z,16Z,19Z)/18:1(11Z)) (SMP29388); Cardiolipin Biosynthesis CL(18:2(9Z,12Z)/18:1(9Z)/22:6(4Z,7Z,10Z,13Z,16Z,19Z)/18:1(9Z)) (SMP29389); Cardiolipin Biosynthesis CL(18:2(9Z,12Z)/18:1(9Z)/22:6(4Z,7Z,10Z,13Z,16Z,19Z)/18:2(9Z,12Z)) (SMP29390); Cardiolipin Biosynthesis CL(18:2(9Z,12Z)/18:1(9Z)/22:6(4Z,7Z,10Z,13Z,16Z,19Z)/22:6(4Z,7Z,10Z,13Z,16Z,19Z)) (SMP29391); Cardiolipin Biosynthesis CL(18:2(9Z,12Z)/18:2(9Z,12Z)/18:1(11Z)/16:0) (SMP29392); Cardiolipin Biosynthesis CL(18:2(9Z,12Z)/18:2(9Z,12Z)/18:1(11Z)/16:1(9Z)) (SMP29393); Cardiolipin Biosynthesis CL(18:2(9Z,12Z)/18:2(9Z,12Z)/18:1(11Z)/18:1(11Z)) (SMP29394); Cardiolipin Biosynthesis CL(18:2(9Z,12Z)/18:2(9Z,12Z)/18:1(11Z)/18:1(9Z)) (SMP29395); Cardiolipin Biosynthesis CL(18:2(9Z,12Z)/18:2(9Z,12Z)/18:1(9Z)/16:0) (SMP29396); Cardiolipin Biosynthesis CL(18:2(9Z,12Z)/18:2(9Z,12Z)/18:1(9Z)/16:1(9Z)) (SMP29397); Cardiolipin Biosynthesis CL(18:2(9Z,12Z)/18:2(9Z,12Z)/18:1(9Z)/18:1(11Z)) (SMP29398); Cardiolipin Biosynthesis CL(18:2(9Z,12Z)/18:2(9Z,12Z)/18:1(9Z)/18:1(9Z)) (SMP29399); Cardiolipin Biosynthesis CL(18:2(9Z,12Z)/18:2(9Z,12Z)/18:2(9Z,12Z)/16:0) (SMP29400); Cardiolipin Biosynthesis CL(18:2(9Z,12Z)/18:2(9Z,12Z)/18:2(9Z,12Z)/16:1(9Z)) (SMP29401); Cardiolipin Biosynthesis CL(18:2(9Z,12Z)/18:2(9Z,12Z)/18:2(9Z,12Z)/18:1(11Z)) (SMP29402); Cardiolipin Biosynthesis CL(18:2(9Z,12Z)/18:2(9Z,12Z)/18:2(9Z,12Z)/18:1(9Z)) (SMP29403); Cardiolipin Biosynthesis CL(18:2(9Z,12Z)/18:2(9Z,12Z)/18:2(9Z,12Z)/18:2(9Z,12Z)) (SMP29404); Cardiolipin Biosynthesis CL(18:2(9Z,12Z)/18:2(9Z,12Z)/18:2(9Z,12Z)/18:3(6Z,9Z,12Z)) (SMP29405); Cardiolipin Biosynthesis CL(18:2(9Z,12Z)/18:2(9Z,12Z)/18:2(9Z,12Z)/18:3(9Z,12Z,15Z)) (SMP29406); Cardiolipin Biosynthesis CL(18:2(9Z,12Z)/18:2(9Z,12Z)/18:2(9Z,12Z)/20:4(5Z,8Z,11Z,14Z)) (SMP29407); Cardiolipin Biosynthesis CL(18:2(9Z,12Z)/18:2(9Z,12Z)/18:2(9Z,12Z)/22:5(4Z,7Z,10Z,13Z,16Z)) (SMP29408); Cardiolipin Biosynthesis CL(18:2(9Z,12Z)/18:2(9Z,12Z)/18:2(9Z,12Z)/22:5(7Z,10Z,13Z,16Z,19Z)) (SMP29409); Cardiolipin Biosynthesis CL(18:2(9Z,12Z)/18:2(9Z,12Z)/18:2(9Z,12Z)/22:6(4Z,7Z,10Z,13Z,16Z,19Z)) (SMP29410); Cardiolipin Biosynthesis CL(18:2(9Z,12Z)/18:2(9Z,12Z)/20:4(5Z,8Z,11Z,14Z)/16:0) (SMP29411); Cardiolipin Biosynthesis CL(18:2(9Z,12Z)/18:2(9Z,12Z)/20:4(5Z,8Z,11Z,14Z)/16:1(9Z)) (SMP29412); Cardiolipin Biosynthesis CL(18:2(9Z,12Z)/18:2(9Z,12Z)/20:4(5Z,8Z,11Z,14Z)/18:0) (SMP29413); Cardiolipin Biosynthesis CL(18:2(9Z,12Z)/18:2(9Z,12Z)/20:4(5Z,8Z,11Z,14Z)/18:1(11Z)) (SMP29414); Cardiolipin Biosynthesis CL(18:2(9Z,12Z)/18:2(9Z,12Z)/20:4(5Z,8Z,11Z,14Z)/18:1(9Z)) (SMP29415); Cardiolipin Biosynthesis CL(18:2(9Z,12Z)/18:2(9Z,12Z)/20:4(5Z,8Z,11Z,14Z)/18:2(9Z,12Z)) (SMP29416); Cardiolipin Biosynthesis CL(18:2(9Z,12Z)/18:2(9Z,12Z)/20:4(5Z,8Z,11Z,14Z)/20:4(5Z,8Z,11Z,14Z)) (SMP29417); Cardiolipin Biosynthesis CL(18:2(9Z,12Z)/18:2(9Z,12Z)/20:4(5Z,8Z,11Z,14Z)/22:5(4Z,7Z,10Z,13Z,16Z)) (SMP29418); Cardiolipin Biosynthesis CL(18:2(9Z,12Z)/18:2(9Z,12Z)/20:4(5Z,8Z,11Z,14Z)/22:5(7Z,10Z,13Z,16Z,19Z)) (SMP29419); Cardiolipin Biosynthesis CL(18:2(9Z,12Z)/18:2(9Z,12Z)/20:4(5Z,8Z,11Z,14Z)/22:6(4Z,7Z,10Z,13Z,16Z,19Z)) (SMP29420); Cardiolipin Biosynthesis CL(18:2(9Z,12Z)/18:2(9Z,12Z)/20:4(8Z,11Z,14Z,17Z)/22:6(4Z,7Z,10Z,13Z,16Z,19Z)) (SMP29421); Cardiolipin Biosynthesis CL(18:2(9Z,12Z)/18:2(9Z,12Z)/22:5(4Z,7Z,10Z,13Z,16Z)/16:0) (SMP29422); Cardiolipin Biosynthesis CL(18:2(9Z,12Z)/18:2(9Z,12Z)/22:5(4Z,7Z,10Z,13Z,16Z)/16:1(9Z)) (SMP29423); Cardiolipin Biosynthesis CL(18:2(9Z,12Z)/18:2(9Z,12Z)/22:5(4Z,7Z,10Z,13Z,16Z)/18:0) (SMP29424); Cardiolipin Biosynthesis CL(18:2(9Z,12Z)/18:2(9Z,12Z)/22:5(4Z,7Z,10Z,13Z,16Z)/18:1(11Z)) (SMP29425); Cardiolipin Biosynthesis CL(18:2(9Z,12Z)/18:2(9Z,12Z)/22:5(4Z,7Z,10Z,13Z,16Z)/18:1(9Z)) (SMP29426); Cardiolipin Biosynthesis CL(18:2(9Z,12Z)/18:2(9Z,12Z)/22:5(4Z,7Z,10Z,13Z,16Z)/18:2(9Z,12Z)) (SMP29427); Cardiolipin Biosynthesis CL(18:2(9Z,12Z)/18:2(9Z,12Z)/22:5(4Z,7Z,10Z,13Z,16Z)/20:4(5Z,8Z,11Z,14Z)) (SMP29428); Cardiolipin Biosynthesis CL(18:2(9Z,12Z)/18:2(9Z,12Z)/22:5(4Z,7Z,10Z,13Z,16Z)/22:5(4Z,7Z,10Z,13Z,16Z)) (SMP29429); Cardiolipin Biosynthesis CL(18:2(9Z,12Z)/18:2(9Z,12Z)/22:5(4Z,7Z,10Z,13Z,16Z)/22:5(7Z,10Z,13Z,16Z,19Z)) (SMP29430); Cardiolipin Biosynthesis CL(18:2(9Z,12Z)/18:2(9Z,12Z)/22:5(4Z,7Z,10Z,13Z,16Z)/22:6(4Z,7Z,10Z,13Z,16Z,19Z)) (SMP29431); Cardiolipin Biosynthesis CL(18:2(9Z,12Z)/18:2(9Z,12Z)/22:5(7Z,10Z,13Z,16Z,19Z)/16:0) (SMP29432); Cardiolipin Biosynthesis CL(18:2(9Z,12Z)/18:2(9Z,12Z)/22:5(7Z,10Z,13Z,16Z,19Z)/16:1(9Z)) (SMP29433); Cardiolipin Biosynthesis CL(18:2(9Z,12Z)/18:2(9Z,12Z)/22:5(7Z,10Z,13Z,16Z,19Z)/18:0) (SMP29434); Cardiolipin Biosynthesis CL(18:2(9Z,12Z)/18:2(9Z,12Z)/22:5(7Z,10Z,13Z,16Z,19Z)/18:1(11Z)) (SMP29435); Cardiolipin Biosynthesis CL(18:2(9Z,12Z)/18:2(9Z,12Z)/22:5(7Z,10Z,13Z,16Z,19Z)/18:1(9Z)) (SMP29436); Cardiolipin Biosynthesis CL(18:2(9Z,12Z)/18:2(9Z,12Z)/22:5(7Z,10Z,13Z,16Z,19Z)/18:2(9Z,12Z)) (SMP29437); Cardiolipin Biosynthesis CL(18:2(9Z,12Z)/18:2(9Z,12Z)/22:5(7Z,10Z,13Z,16Z,19Z)/20:4(5Z,8Z,11Z,14Z)) (SMP29438); Cardiolipin Biosynthesis CL(18:2(9Z,12Z)/18:2(9Z,12Z)/22:5(7Z,10Z,13Z,16Z,19Z)/22:5(4Z,7Z,10Z,13Z,16Z)) (SMP29439); Cardiolipin Biosynthesis CL(18:2(9Z,12Z)/18:2(9Z,12Z)/22:5(7Z,10Z,13Z,16Z,19Z)/22:5(7Z,10Z,13Z,16Z,19Z)) (SMP29440); Cardiolipin Biosynthesis CL(18:2(9Z,12Z)/18:2(9Z,12Z)/22:5(7Z,10Z,13Z,16Z,19Z)/22:6(4Z,7Z,10Z,13Z,16Z,19Z)) (SMP29441); Cardiolipin Biosynthesis CL(18:2(9Z,12Z)/18:2(9Z,12Z)/22:6(4Z,7Z,10Z,13Z,16Z,19Z)/16:0) (SMP29442); Cardiolipin Biosynthesis CL(18:2(9Z,12Z)/18:2(9Z,12Z)/22:6(4Z,7Z,10Z,13Z,16Z,19Z)/16:1(9Z)) (SMP29443); Cardiolipin Biosynthesis CL(18:2(9Z,12Z)/18:2(9Z,12Z)/22:6(4Z,7Z,10Z,13Z,16Z,19Z)/18:0) (SMP29444); Cardiolipin Biosynthesis CL(18:2(9Z,12Z)/18:2(9Z,12Z)/22:6(4Z,7Z,10Z,13Z,16Z,19Z)/18:1(11Z)) (SMP29445); Cardiolipin Biosynthesis CL(18:2(9Z,12Z)/18:2(9Z,12Z)/22:6(4Z,7Z,10Z,13Z,16Z,19Z)/18:1(9Z)) (SMP29446); Cardiolipin Biosynthesis CL(18:2(9Z,12Z)/18:2(9Z,12Z)/22:6(4Z,7Z,10Z,13Z,16Z,19Z)/18:2(9Z,12Z)) (SMP29447); Cardiolipin Biosynthesis CL(18:2(9Z,12Z)/18:2(9Z,12Z)/22:6(4Z,7Z,10Z,13Z,16Z,19Z)/20:4(5Z,8Z,11Z,14Z)) (SMP29448); Cardiolipin Biosynthesis CL(18:2(9Z,12Z)/18:2(9Z,12Z)/22:6(4Z,7Z,10Z,13Z,16Z,19Z)/22:5(4Z,7Z,10Z,13Z,16Z)) (SMP29449); Cardiolipin Biosynthesis CL(18:2(9Z,12Z)/18:2(9Z,12Z)/22:6(4Z,7Z,10Z,13Z,16Z,19Z)/22:5(7Z,10Z,13Z,16Z,19Z)) (SMP29450); Cardiolipin Biosynthesis CL(18:2(9Z,12Z)/18:2(9Z,12Z)/22:6(4Z,7Z,10Z,13Z,16Z,19Z)/22:6(4Z,7Z,10Z,13Z,16Z,19Z)) (SMP29451); Cardiolipin Biosynthesis CL(18:2(9Z,12Z)/20:4(5Z,8Z,11Z,14Z)/18:2(9Z,12Z)/20:4(5Z,8Z,11Z,14Z)) (SMP29452); Cardiolipin Biosynthesis CL(18:2(9Z,12Z)/20:4(5Z,8Z,11Z,14Z)/18:2(9Z,12Z)/22:5(4Z,7Z,10Z,13Z,16Z)) (SMP29453); Cardiolipin Biosynthesis CL(18:2(9Z,12Z)/20:4(5Z,8Z,11Z,14Z)/18:2(9Z,12Z)/22:5(7Z,10Z,13Z,16Z,19Z)) (SMP29454); Cardiolipin Biosynthesis CL(18:2(9Z,12Z)/20:4(5Z,8Z,11Z,14Z)/18:2(9Z,12Z)/22:6(4Z,7Z,10Z,13Z,16Z,19Z)) (SMP29455); Cardiolipin Biosynthesis CL(18:2(9Z,12Z)/20:4(5Z,8Z,11Z,14Z)/20:4(5Z,8Z,11Z,14Z)/16:0) (SMP29456); Cardiolipin Biosynthesis CL(18:2(9Z,12Z)/20:4(5Z,8Z,11Z,14Z)/20:4(5Z,8Z,11Z,14Z)/16:1(9Z)) (SMP29457); Cardiolipin Biosynthesis CL(18:2(9Z,12Z)/20:4(5Z,8Z,11Z,14Z)/20:4(5Z,8Z,11Z,14Z)/18:0) (SMP29458); Cardiolipin Biosynthesis CL(18:2(9Z,12Z)/20:4(5Z,8Z,11Z,14Z)/20:4(5Z,8Z,11Z,14Z)/18:1(11Z)) (SMP29459); Cardiolipin Biosynthesis CL(18:2(9Z,12Z)/20:4(5Z,8Z,11Z,14Z)/20:4(5Z,8Z,11Z,14Z)/18:1(9Z)) (SMP29460); Cardiolipin Biosynthesis CL(18:2(9Z,12Z)/20:4(5Z,8Z,11Z,14Z)/20:4(5Z,8Z,11Z,14Z)/18:2(9Z,12Z)) (SMP29461); Cardiolipin Biosynthesis CL(18:2(9Z,12Z)/20:4(5Z,8Z,11Z,14Z)/20:4(5Z,8Z,11Z,14Z)/20:4(5Z,8Z,11Z,14Z)) (SMP29462); Cardiolipin Biosynthesis CL(18:2(9Z,12Z)/20:4(5Z,8Z,11Z,14Z)/20:4(5Z,8Z,11Z,14Z)/22:5(4Z,7Z,10Z,13Z,16Z)) (SMP29463); Cardiolipin Biosynthesis CL(18:2(9Z,12Z)/20:4(5Z,8Z,11Z,14Z)/20:4(5Z,8Z,11Z,14Z)/22:5(7Z,10Z,13Z,16Z,19Z)) (SMP29464); Cardiolipin Biosynthesis CL(18:2(9Z,12Z)/20:4(5Z,8Z,11Z,14Z)/20:4(5Z,8Z,11Z,14Z)/22:6(4Z,7Z,10Z,13Z,16Z,19Z)) (SMP29465); Cardiolipin Biosynthesis CL(18:2(9Z,12Z)/20:4(5Z,8Z,11Z,14Z)/22:5(4Z,7Z,10Z,13Z,16Z)/18:2(9Z,12Z)) (SMP29466); Cardiolipin Biosynthesis CL(18:2(9Z,12Z)/20:4(5Z,8Z,11Z,14Z)/22:5(4Z,7Z,10Z,13Z,16Z)/20:4(5Z,8Z,11Z,14Z)) (SMP29467); Cardiolipin Biosynthesis CL(18:2(9Z,12Z)/20:4(5Z,8Z,11Z,14Z)/22:5(4Z,7Z,10Z,13Z,16Z)/22:5(4Z,7Z,10Z,13Z,16Z)) (SMP29468); Cardiolipin Biosynthesis CL(18:2(9Z,12Z)/20:4(5Z,8Z,11Z,14Z)/22:5(4Z,7Z,10Z,13Z,16Z)/22:5(7Z,10Z,13Z,16Z,19Z)) (SMP29469); Cardiolipin Biosynthesis CL(18:2(9Z,12Z)/20:4(5Z,8Z,11Z,14Z)/22:5(7Z,10Z,13Z,16Z,19Z)/18:2(9Z,12Z)) (SMP29470); Cardiolipin Biosynthesis CL(18:2(9Z,12Z)/20:4(5Z,8Z,11Z,14Z)/22:5(7Z,10Z,13Z,16Z,19Z)/20:4(5Z,8Z,11Z,14Z)) (SMP29471); Cardiolipin Biosynthesis CL(18:2(9Z,12Z)/20:4(5Z,8Z,11Z,14Z)/22:5(7Z,10Z,13Z,16Z,19Z)/22:5(4Z,7Z,10Z,13Z,16Z)) (SMP29472)